Polyprenyl Metabolism in Enterococcus faecium DO
Subsystem of EMBL GEMs Enterococcus faecium DO, a genome-scale metabolic model of Enterococcus faecium DO. It holds 3 reactions and 1 gene.
The model file names no subsystems; reactions are grouped by the subsystem or pathway that their identifiers have in BiGG, VMH, KEGG or MetaCyc, so a group may be only a fragment of its pathway.

1. Decaprenyl synthase, EC 2.5.1.91
   Farnesyl diphosphate + 7 Isopentenyl diphosphate -> 7 Diphosphate + All trans Decaprenyl diphosphate  (cytosol)

2. Undecaprenyl-diphosphate synthase
   Isopentenyl diphosphate + All trans Decaprenyl diphosphate -> Diphosphate + Undecaprenyl diphosphate  (cytosol)
   Genes: YP_006376288.1

3. 2C-methyl-D-erythritol 2,4 cyclodiphosphate dehydratase
   2-C-methyl-D-erythritol 2,4-cyclodiphosphate + H+ -> 1-hydroxy-2-methyl-2-(E)-butenyl 4-diphosphate + H2O  (cytosol)